# Metabolic pathways - Pseudomonas sichuanensis (part 1 of 10)
KEGG pathway psih01100
Organism: Pseudomonas sichuanensis (Prokaryotes > Bacteria > other Gammaproteobacteria > Pseudomonas)
Derived from the reference map by orthology, which does not show that the pathway is active here.
Class: Pathway map

Fatty acid biosynthesis, elongation (module M00083, complete in this genome)
1) Acetyl-[acyl-carrier protein] + Malonyl-[acyl-carrier protein] <=> Acetoacetyl-[acp]. Acetyl-[acyl-carrier protein] + Malonyl-[acyl-carrier protein] <=> Acetoacetyl-[acp] + CO2 + Acyl-carrier protein (R04355, EC 2.3.1.179, 2.3.1.41). Catalysed by 3-oxoacyl-[acyl-carrier-protein] synthase I: fabB (LOY51_18680), LOY51_25230; 3-oxoacyl-[acyl-carrier-protein] synthase II: fabF (LOY51_08020), LOY51_25245.
2) Acetoacetyl-[acp] <=> (3R)-3-Hydroxybutanoyl-[acyl-carrier protein]. (3R)-3-Hydroxybutanoyl-[acyl-carrier protein] + NADP+ <=> Acetoacetyl-[acp] + NADPH + H+ (R04533, EC 1.1.1.100). Catalysed by 3-oxoacyl-[acyl-carrier protein] reductase: LOY51_07730, fabG (LOY51_08010), LOY51_12895, LOY51_13175, LOY51_23670, fabG (LOY51_25240).
3) (3R)-3-Hydroxybutanoyl-[acyl-carrier protein] <=> But-2-enoyl-[acyl-carrier protein]. (3R)-3-Hydroxybutanoyl-[acyl-carrier protein] <=> But-2-enoyl-[acyl-carrier protein] + H2O (R04428, EC 4.2.1.59). Catalysed by 3-hydroxyacyl-[acyl-carrier protein] dehydratase / trans-2-decenoyl-[acyl-carrier protein] isomerase: fabA (LOY51_18675); 3-hydroxyacyl-[acyl-carrier-protein] dehydratase: fabZ (LOY51_20870).
4) But-2-enoyl-[acyl-carrier protein] <=> Butyryl-[acp]. Butyryl-[acp] + NAD+ <=> But-2-enoyl-[acyl-carrier protein] + NADH + H+ (R04429, EC 1.3.1.9). Catalysed by enoyl-[acyl-carrier protein] reductase / trans-2-enoyl-CoA reductase (NAD+): LOY51_04400.
5) Butyryl-[acp] + Malonyl-[acyl-carrier protein] <=> 3-Oxohexanoyl-[acp]. Butyryl-[acp] + Malonyl-[acyl-carrier protein] <=> 3-Oxohexanoyl-[acp] + CO2 + Acyl-carrier protein (R04952, EC 2.3.1.179, 2.3.1.41). Catalysed by 3-oxoacyl-[acyl-carrier-protein] synthase I: fabB, LOY51_25230; 3-oxoacyl-[acyl-carrier-protein] synthase II: fabF, LOY51_25245.
6) 3-Oxohexanoyl-[acp] <=> (3R)-3-Hydroxyhexanoyl-[acyl-carrier protein]. (3R)-3-Hydroxyhexanoyl-[acyl-carrier protein] + NADP+ <=> 3-Oxohexanoyl-[acp] + NADPH + H+ (R04953, EC 1.1.1.100). Catalysed by 3-oxoacyl-[acyl-carrier protein] reductase: LOY51_07730, fabG, LOY51_12895, LOY51_13175, LOY51_23670.
7) (3R)-3-Hydroxyhexanoyl-[acyl-carrier protein] <=> trans-Hex-2-enoyl-[acp]. (3R)-3-Hydroxyhexanoyl-[acyl-carrier protein] <=> trans-Hex-2-enoyl-[acp] + H2O (R04954, EC 4.2.1.59). Catalysed by 3-hydroxyacyl-[acyl-carrier protein] dehydratase / trans-2-decenoyl-[acyl-carrier protein] isomerase: fabA; 3-hydroxyacyl-[acyl-carrier-protein] dehydratase: fabZ.
8) trans-Hex-2-enoyl-[acp] <=> Hexanoyl-[acp]. Hexanoyl-[acp] + NAD+ <=> trans-Hex-2-enoyl-[acp] + NADH + H+ (R04955, EC 1.3.1.9). Catalysed by enoyl-[acyl-carrier protein] reductase / trans-2-enoyl-CoA reductase (NAD+): LOY51_04400.
9) Hexanoyl-[acp] + Malonyl-[acyl-carrier protein] <=> 3-Oxooctanoyl-[acp]. Hexanoyl-[acp] + Malonyl-[acyl-carrier protein] <=> 3-Oxooctanoyl-[acp] + CO2 + Acyl-carrier protein (R04957, EC 2.3.1.179, 2.3.1.41). Catalysed by 3-oxoacyl-[acyl-carrier-protein] synthase I: fabB, LOY51_25230; 3-oxoacyl-[acyl-carrier-protein] synthase II: fabF, LOY51_25245.
10) 3-Oxooctanoyl-[acp] <=> (3R)-3-Hydroxyoctanoyl-[acyl-carrier protein]. (3R)-3-Hydroxyoctanoyl-[acyl-carrier protein] + NADP+ <=> 3-Oxooctanoyl-[acp] + NADPH + H+ (R04536, EC 1.1.1.100). Catalysed by 3-oxoacyl-[acyl-carrier protein] reductase: LOY51_07730, fabG, LOY51_12895, LOY51_13175, LOY51_23670.
11) (3R)-3-Hydroxyoctanoyl-[acyl-carrier protein] <=> trans-Oct-2-enoyl-[acp]. (3R)-3-Hydroxyoctanoyl-[acyl-carrier protein] <=> trans-Oct-2-enoyl-[acp] + H2O (R04537, EC 4.2.1.59). Catalysed by 3-hydroxyacyl-[acyl-carrier protein] dehydratase / trans-2-decenoyl-[acyl-carrier protein] isomerase: fabA; 3-hydroxyacyl-[acyl-carrier-protein] dehydratase: fabZ.
12) trans-Oct-2-enoyl-[acp] <=> Octanoyl-[acp]. Octanoyl-[acp] + NAD+ <=> trans-Oct-2-enoyl-[acp] + NADH + H+ (R04958, EC 1.3.1.9). Catalysed by enoyl-[acyl-carrier protein] reductase / trans-2-enoyl-CoA reductase (NAD+): LOY51_04400.
13) Octanoyl-[acp] + Malonyl-[acyl-carrier protein] <=> 3-Oxodecanoyl-[acp]. Octanoyl-[acp] + Malonyl-[acyl-carrier protein] <=> 3-Oxodecanoyl-[acp] + CO2 + Acyl-carrier protein (R04960, EC 2.3.1.179, 2.3.1.41). Catalysed by 3-oxoacyl-[acyl-carrier-protein] synthase I: fabB, LOY51_25230; 3-oxoacyl-[acyl-carrier-protein] synthase II: fabF, LOY51_25245.
14) 3-Oxodecanoyl-[acp] <=> (3R)-3-Hydroxydecanoyl-[acyl-carrier protein]. (3R)-3-Hydroxydecanoyl-[acyl-carrier protein] + NADP+ <=> 3-Oxodecanoyl-[acp] + NADPH (R04534, EC 1.1.1.100). Catalysed by 3-oxoacyl-[acyl-carrier protein] reductase: LOY51_07730, fabG, LOY51_12895, LOY51_13175, LOY51_23670.
15) (3R)-3-Hydroxydecanoyl-[acyl-carrier protein] <=> trans-Dec-2-enoyl-[acp]. (3R)-3-Hydroxydecanoyl-[acyl-carrier protein] <=> trans-Dec-2-enoyl-[acp] + H2O (R04535, EC 4.2.1.59). Catalysed by 3-hydroxyacyl-[acyl-carrier protein] dehydratase / trans-2-decenoyl-[acyl-carrier protein] isomerase: fabA; 3-hydroxyacyl-[acyl-carrier-protein] dehydratase: fabZ.
16) trans-Dec-2-enoyl-[acp] <=> Decanoyl-[acp]. Decanoyl-[acp] + NAD+ <=> trans-Dec-2-enoyl-[acp] + NADH + H+ (R04961, EC 1.3.1.9). Catalysed by enoyl-[acyl-carrier protein] reductase / trans-2-enoyl-CoA reductase (NAD+): LOY51_04400.
17) Decanoyl-[acp] + Malonyl-[acyl-carrier protein] <=> 3-Oxododecanoyl-[acp]. Decanoyl-[acp] + Malonyl-[acyl-carrier protein] <=> 3-Oxododecanoyl-[acp] + CO2 + Acyl-carrier protein (R04963, EC 2.3.1.179, 2.3.1.41). Catalysed by 3-oxoacyl-[acyl-carrier-protein] synthase I: fabB, LOY51_25230; 3-oxoacyl-[acyl-carrier-protein] synthase II: fabF, LOY51_25245.
18) 3-Oxododecanoyl-[acp] <=> (3R)-3-Hydroxydodecanoyl-[acyl-carrier protein]. (3R)-3-Hydroxydodecanoyl-[acyl-carrier protein] + NADP+ <=> 3-Oxododecanoyl-[acp] + NADPH + H+ (R04964, EC 1.1.1.100). Catalysed by 3-oxoacyl-[acyl-carrier protein] reductase: LOY51_07730, fabG, LOY51_12895, LOY51_13175, LOY51_23670.
19) (3R)-3-Hydroxydodecanoyl-[acyl-carrier protein] <=> trans-Dodec-2-enoyl-[acp]. (3R)-3-Hydroxydodecanoyl-[acyl-carrier protein] <=> trans-Dodec-2-enoyl-[acp] + H2O (R04965, EC 4.2.1.59). Catalysed by 3-hydroxyacyl-[acyl-carrier protein] dehydratase / trans-2-decenoyl-[acyl-carrier protein] isomerase: fabA; 3-hydroxyacyl-[acyl-carrier-protein] dehydratase: fabZ.
20) trans-Dodec-2-enoyl-[acp] <=> Dodecanoyl-[acyl-carrier protein]. Dodecanoyl-[acyl-carrier protein] + NAD+ <=> trans-Dodec-2-enoyl-[acp] + NADH + H+ (R04724, EC 1.3.1.9). Catalysed by enoyl-[acyl-carrier protein] reductase / trans-2-enoyl-CoA reductase (NAD+): LOY51_04400.
21) Dodecanoyl-[acyl-carrier protein] + Malonyl-[acyl-carrier protein] <=> 3-Oxotetradecanoyl-[acp]. Dodecanoyl-[acyl-carrier protein] + Malonyl-[acyl-carrier protein] <=> 3-Oxotetradecanoyl-[acp] + CO2 + Acyl-carrier protein (R04726, EC 2.3.1.179, 2.3.1.41). Catalysed by 3-oxoacyl-[acyl-carrier-protein] synthase I: fabB, LOY51_25230; 3-oxoacyl-[acyl-carrier-protein] synthase II: fabF, LOY51_25245.
22) 3-Oxotetradecanoyl-[acp] <=> (3R)-3-Hydroxytetradecanoyl-[acyl-carrier protein]. (3R)-3-Hydroxytetradecanoyl-[acyl-carrier protein] + NADP+ <=> 3-Oxotetradecanoyl-[acp] + NADPH + H+ (R04566, EC 1.1.1.100). Catalysed by 3-oxoacyl-[acyl-carrier protein] reductase: LOY51_07730, fabG, LOY51_12895, LOY51_13175, LOY51_23670.
23) (3R)-3-Hydroxytetradecanoyl-[acyl-carrier protein] <=> trans-Tetradec-2-enoyl-[acp]. (3R)-3-Hydroxytetradecanoyl-[acyl-carrier protein] <=> trans-Tetradec-2-enoyl-[acp] + H2O (R04568, EC 4.2.1.59). Catalysed by 3-hydroxyacyl-[acyl-carrier protein] dehydratase / trans-2-decenoyl-[acyl-carrier protein] isomerase: fabA; 3-hydroxyacyl-[acyl-carrier-protein] dehydratase: fabZ.
24) trans-Tetradec-2-enoyl-[acp] <=> Tetradecanoyl-[acp]. Tetradecanoyl-[acp] + NAD+ <=> trans-Tetradec-2-enoyl-[acp] + NADH + H+ (R04966, EC 1.3.1.9). Catalysed by enoyl-[acyl-carrier protein] reductase / trans-2-enoyl-CoA reductase (NAD+): LOY51_04400.
25) Tetradecanoyl-[acp] + Malonyl-[acyl-carrier protein] <=> 3-Oxohexadecanoyl-[acp]. Tetradecanoyl-[acp] + Malonyl-[acyl-carrier protein] <=> 3-Oxohexadecanoyl-[acp] + CO2 + Acyl-carrier protein (R04968, EC 2.3.1.179, 2.3.1.41). Catalysed by 3-oxoacyl-[acyl-carrier-protein] synthase I: fabB, LOY51_25230; 3-oxoacyl-[acyl-carrier-protein] synthase II: fabF, LOY51_25245.
26) 3-Oxohexadecanoyl-[acp] <=> (3R)-3-Hydroxypalmitoyl-[acyl-carrier protein]. (3R)-3-Hydroxypalmitoyl-[acyl-carrier protein] + NADP+ <=> 3-Oxohexadecanoyl-[acp] + NADPH + H+ (R04543, EC 1.1.1.100). Catalysed by 3-oxoacyl-[acyl-carrier protein] reductase: LOY51_07730, fabG, LOY51_12895, LOY51_13175, LOY51_23670.
27) (3R)-3-Hydroxypalmitoyl-[acyl-carrier protein] <=> trans-Hexadec-2-enoyl-[acp]. (3R)-3-Hydroxypalmitoyl-[acyl-carrier protein] <=> trans-Hexadec-2-enoyl-[acp] + H2O (R04544, EC 4.2.1.59). Catalysed by 3-hydroxyacyl-[acyl-carrier protein] dehydratase / trans-2-decenoyl-[acyl-carrier protein] isomerase: fabA; 3-hydroxyacyl-[acyl-carrier-protein] dehydratase: fabZ.
28) trans-Hexadec-2-enoyl-[acp] <=> Hexadecanoyl-[acp]. Hexadecanoyl-[acp] + NAD+ <=> trans-Hexadec-2-enoyl-[acp] + NADH + H+ (R04969, EC 1.3.1.9). Catalysed by enoyl-[acyl-carrier protein] reductase / trans-2-enoyl-CoA reductase (NAD+): LOY51_04400.

beta-Oxidation (module M00087, complete in this genome)
1) Palmitoyl-CoA <=> trans-Hexadec-2-enoyl-CoA. Palmitoyl-CoA + FAD <=> trans-Hexadec-2-enoyl-CoA + FADH2 (R01279, EC 1.3.8.7, 1.3.8.8, 1.3.99.-). Catalysed by acyl-CoA dehydrogenase: LOY51_15685, LOY51_15905; long-chain-acyl-CoA dehydrogenase: LOY51_13555; acyl-CoA dehydrogenase: LOY51_07890.
2) trans-Hexadec-2-enoyl-CoA <=> (S)-3-Hydroxyhexadecanoyl-CoA. (S)-3-Hydroxyhexadecanoyl-CoA <=> trans-Hexadec-2-enoyl-CoA + H2O (R04738, EC 4.2.1.17). Catalysed by enoyl-CoA hydratase: LOY51_13115, LOY51_18440; 3-hydroxyacyl-CoA dehydrogenase / enoyl-CoA hydratase / 3-hydroxybutyryl-CoA epimerase / enoyl-CoA isomerase: fadB (LOY51_09005).
3) (S)-3-Hydroxyhexadecanoyl-CoA <=> 3-Oxopalmitoyl-CoA. (S)-3-Hydroxyhexadecanoyl-CoA + NAD+ <=> 3-Oxopalmitoyl-CoA + NADH + H+ (R04737, EC 1.1.1.35). Catalysed by 3-hydroxyacyl-CoA dehydrogenase / enoyl-CoA hydratase / 3-hydroxybutyryl-CoA epimerase / enoyl-CoA isomerase: fadB.
4) 3-Oxopalmitoyl-CoA <=> Tetradecanoyl-CoA + Acetyl-CoA. Tetradecanoyl-CoA + Acetyl-CoA <=> CoA + 3-Oxopalmitoyl-CoA (R03991, EC 2.3.1.16). Catalysed by acetyl-CoA acyltransferase: fadA (LOY51_09010).
5) Tetradecanoyl-CoA <=> trans-Tetradec-2-enoyl-CoA. Tetradecanoyl-CoA + FAD <=> trans-Tetradec-2-enoyl-CoA + FADH2 (R03990, EC 1.3.8.7, 1.3.8.8, 1.3.99.-). Catalysed by acyl-CoA dehydrogenase: LOY51_15685, LOY51_15905; long-chain-acyl-CoA dehydrogenase: LOY51_13555; acyl-CoA dehydrogenase: LOY51_07890.
6) trans-Tetradec-2-enoyl-CoA <=> (S)-3-Hydroxytetradecanoyl-CoA. (S)-3-Hydroxytetradecanoyl-CoA <=> trans-Tetradec-2-enoyl-CoA + H2O (R04740, EC 4.2.1.17). Catalysed by enoyl-CoA hydratase: LOY51_13115, LOY51_18440; 3-hydroxyacyl-CoA dehydrogenase / enoyl-CoA hydratase / 3-hydroxybutyryl-CoA epimerase / enoyl-CoA isomerase: fadB.
7) (S)-3-Hydroxytetradecanoyl-CoA <=> 3-Oxotetradecanoyl-CoA. (S)-3-Hydroxytetradecanoyl-CoA + NAD+ <=> 3-Oxotetradecanoyl-CoA + NADH (R04739, EC 1.1.1.35). Catalysed by 3-hydroxyacyl-CoA dehydrogenase / enoyl-CoA hydratase / 3-hydroxybutyryl-CoA epimerase / enoyl-CoA isomerase: fadB.
8) 3-Oxotetradecanoyl-CoA <=> Lauroyl-CoA + Acetyl-CoA. Lauroyl-CoA + Acetyl-CoA <=> CoA + 3-Oxotetradecanoyl-CoA (R03858, EC 2.3.1.16). Catalysed by acetyl-CoA acyltransferase: fadA.
9) Lauroyl-CoA <=> 2-trans-Dodecenoyl-CoA. Lauroyl-CoA + FAD <=> 2-trans-Dodecenoyl-CoA + FADH2 (R03857, EC 1.3.8.7, 1.3.8.8, 1.3.99.-). Catalysed by acyl-CoA dehydrogenase: LOY51_15685, LOY51_15905; long-chain-acyl-CoA dehydrogenase: LOY51_13555; acyl-CoA dehydrogenase: LOY51_07890.
10) 2-trans-Dodecenoyl-CoA <=> (S)-3-Hydroxydodecanoyl-CoA. (S)-3-Hydroxydodecanoyl-CoA <=> 2-trans-Dodecenoyl-CoA + H2O (R04170, EC 4.2.1.17). Catalysed by enoyl-CoA hydratase: LOY51_13115, LOY51_18440; 3-hydroxyacyl-CoA dehydrogenase / enoyl-CoA hydratase / 3-hydroxybutyryl-CoA epimerase / enoyl-CoA isomerase: fadB.
11) (S)-3-Hydroxydodecanoyl-CoA <=> 3-Oxododecanoyl-CoA. (S)-3-Hydroxydodecanoyl-CoA + NAD+ <=> 3-Oxododecanoyl-CoA + NADH + H+ (R04741, EC 1.1.1.35). Catalysed by 3-hydroxyacyl-CoA dehydrogenase / enoyl-CoA hydratase / 3-hydroxybutyryl-CoA epimerase / enoyl-CoA isomerase: fadB.
12) 3-Oxododecanoyl-CoA <=> Decanoyl-CoA + Acetyl-CoA. Decanoyl-CoA + Acetyl-CoA <=> CoA + 3-Oxododecanoyl-CoA (R04742, EC 2.3.1.16). Catalysed by acetyl-CoA acyltransferase: fadA.
13) Decanoyl-CoA <=> trans-Dec-2-enoyl-CoA. Decanoyl-CoA + FAD <=> trans-Dec-2-enoyl-CoA + FADH2 (R04754, EC 1.3.8.7, 1.3.8.8, 1.3.99.-). Catalysed by acyl-CoA dehydrogenase: LOY51_15685, LOY51_15905; long-chain-acyl-CoA dehydrogenase: LOY51_13555; acyl-CoA dehydrogenase: LOY51_07890.
14) trans-Dec-2-enoyl-CoA <=> (S)-Hydroxydecanoyl-CoA. (S)-Hydroxydecanoyl-CoA <=> trans-Dec-2-enoyl-CoA + H2O (R04744, EC 4.2.1.17). Catalysed by enoyl-CoA hydratase: LOY51_13115, LOY51_18440; 3-hydroxyacyl-CoA dehydrogenase / enoyl-CoA hydratase / 3-hydroxybutyryl-CoA epimerase / enoyl-CoA isomerase: fadB.
15) (S)-Hydroxydecanoyl-CoA <=> 3-Oxodecanoyl-CoA. Reaction R04743. No gene is listed for this step.
16) 3-Oxodecanoyl-CoA <=> Octanoyl-CoA + Acetyl-CoA. Octanoyl-CoA + Acetyl-CoA <=> CoA + 3-Oxodecanoyl-CoA (R03778, EC 2.3.1.16). Catalysed by acetyl-CoA acyltransferase: fadA.
17) Octanoyl-CoA <=> trans-Oct-2-enoyl-CoA. Octanoyl-CoA + FAD <=> trans-Oct-2-enoyl-CoA + FADH2 (R03777, EC 1.3.8.7, 1.3.8.8, 1.3.99.-). Catalysed by acyl-CoA dehydrogenase: LOY51_15685, LOY51_15905; long-chain-acyl-CoA dehydrogenase: LOY51_13555; acyl-CoA dehydrogenase: LOY51_07890.
18) trans-Oct-2-enoyl-CoA <=> (S)-3-Hydroxyoctanoyl-CoA. (S)-3-Hydroxyoctanoyl-CoA <=> trans-Oct-2-enoyl-CoA + H2O (R04746, EC 4.2.1.17). Catalysed by enoyl-CoA hydratase: LOY51_13115, LOY51_18440; 3-hydroxyacyl-CoA dehydrogenase / enoyl-CoA hydratase / 3-hydroxybutyryl-CoA epimerase / enoyl-CoA isomerase: fadB.
19) (S)-3-Hydroxyoctanoyl-CoA <=> 3-Oxooctanoyl-CoA. (S)-3-Hydroxyoctanoyl-CoA + NAD+ <=> 3-Oxooctanoyl-CoA + NADH + H+ (R04745, EC 1.1.1.35). Catalysed by 3-hydroxyacyl-CoA dehydrogenase / enoyl-CoA hydratase / 3-hydroxybutyryl-CoA epimerase / enoyl-CoA isomerase: fadB.
20) 3-Oxooctanoyl-CoA <=> Hexanoyl-CoA + Acetyl-CoA. Hexanoyl-CoA + Acetyl-CoA <=> CoA + 3-Oxooctanoyl-CoA (R04747, EC 2.3.1.16). Catalysed by acetyl-CoA acyltransferase: fadA.
21) Hexanoyl-CoA <=> trans-Hex-2-enoyl-CoA. Hexanoyl-CoA + FAD <=> trans-Hex-2-enoyl-CoA + FADH2 (R04751, EC 1.3.8.1, 1.3.8.7, 1.3.8.8, 1.3.99.-). Catalysed by butyryl-CoA dehydrogenase: LOY51_18445; acyl-CoA dehydrogenase: LOY51_15685, LOY51_15905; long-chain-acyl-CoA dehydrogenase: LOY51_13555; acyl-CoA dehydrogenase: LOY51_07890.
22) trans-Hex-2-enoyl-CoA <=> (S)-Hydroxyhexanoyl-CoA. (S)-Hydroxyhexanoyl-CoA <=> trans-Hex-2-enoyl-CoA + H2O (R04749, EC 4.2.1.17). Catalysed by enoyl-CoA hydratase: LOY51_13115, LOY51_18440; 3-hydroxyacyl-CoA dehydrogenase / enoyl-CoA hydratase / 3-hydroxybutyryl-CoA epimerase / enoyl-CoA isomerase: fadB.
23) (S)-Hydroxyhexanoyl-CoA <=> 3-Oxohexanoyl-CoA. (S)-Hydroxyhexanoyl-CoA + NAD+ <=> 3-Oxohexanoyl-CoA + NADH + H+ (R04748, EC 1.1.1.35). Catalysed by 3-hydroxyacyl-CoA dehydrogenase / enoyl-CoA hydratase / 3-hydroxybutyryl-CoA epimerase / enoyl-CoA isomerase: fadB.
24) 3-Oxohexanoyl-CoA <=> Butanoyl-CoA + Acetyl-CoA. Acetyl-CoA + Butanoyl-CoA <=> CoA + 3-Oxohexanoyl-CoA (R01177, EC 2.3.1.16, 2.3.1.9). Catalysed by acetyl-CoA C-acetyltransferase: LOY51_04360, LOY51_12215, LOY51_18450, LOY51_23665; acetyl-CoA acyltransferase: fadA.
25) Butanoyl-CoA <=> Crotonoyl-CoA. Butanoyl-CoA + FAD <=> FADH2 + Crotonoyl-CoA (R01175, EC 1.3.8.1, 1.3.8.7, 1.3.99.-). Catalysed by butyryl-CoA dehydrogenase: LOY51_18445; acyl-CoA dehydrogenase: LOY51_15685, LOY51_15905; acyl-CoA dehydrogenase: LOY51_07890.
26) Crotonoyl-CoA <=> (S)-3-Hydroxybutanoyl-CoA. (S)-3-Hydroxybutanoyl-CoA <=> Crotonoyl-CoA + H2O (R03026, EC 4.2.1.17). Catalysed by enoyl-CoA hydratase: LOY51_13115, LOY51_18440; 3-hydroxyacyl-CoA dehydrogenase / enoyl-CoA hydratase / 3-hydroxybutyryl-CoA epimerase / enoyl-CoA isomerase: fadB.
27) (S)-3-Hydroxybutanoyl-CoA <=> Acetoacetyl-CoA. (S)-3-Hydroxybutanoyl-CoA + NAD+ <=> Acetoacetyl-CoA + NADH + H+ (R01975, EC 1.1.1.35). Catalysed by 3-hydroxyacyl-CoA dehydrogenase / enoyl-CoA hydratase / 3-hydroxybutyryl-CoA epimerase / enoyl-CoA isomerase: fadB.
28) Acetoacetyl-CoA <=> Acetyl-CoA. 2 Acetyl-CoA <=> CoA + Acetoacetyl-CoA (R00238, EC 2.3.1.16, 2.3.1.9). Catalysed by acetyl-CoA C-acetyltransferase: LOY51_04360, LOY51_12215, LOY51_18450, LOY51_23665; acetyl-CoA acyltransferase: fadA.

Citrate cycle (TCA cycle, Krebs cycle) (module M00009, complete in this genome)
1) Acetyl-CoA + Oxaloacetate <=> Citrate. Citrate + CoA <=> Acetyl-CoA + H2O + Oxaloacetate (R00351, EC 2.3.3.1, 2.3.3.5). Catalysed by citrate synthase: gltA (LOY51_18780); 2-methylcitrate synthase: prpC (LOY51_09975).
2) Citrate <=> Isocitrate. Citrate <=> cis-Aconitate + H2O (R01325, EC 4.2.1.3). Catalysed by aconitate hydratase: acnA (LOY51_08885); aconitate hydratase 2 / 2-methylisocitrate dehydratase: acnB (LOY51_09995). Then: Isocitrate <=> cis-Aconitate + H2O (R01900, EC 4.2.1.3). Catalysed by aconitate hydratase: acnA; aconitate hydratase 2 / 2-methylisocitrate dehydratase: acnB. Alternatively: Citrate <=> Isocitrate (R01324, EC 4.2.1.3). Catalysed by aconitate hydratase: acnA; aconitate hydratase 2 / 2-methylisocitrate dehydratase: acnB.
3) Isocitrate <=> 2-Oxoglutarate. Isocitrate + NADP+ <=> Oxalosuccinate + NADPH + H+ (R01899, EC 1.1.1.42). Catalysed by isocitrate dehydrogenase: icd (LOY51_17345), LOY51_17350. Then: Oxalosuccinate <=> 2-Oxoglutarate + CO2 (R00268, EC 1.1.1.42). Catalysed by isocitrate dehydrogenase: icd, LOY51_17350. Alternatively: Isocitrate + NADP+ <=> 2-Oxoglutarate + CO2 + NADPH + H+ (R00267, EC 1.1.1.42). Catalysed by isocitrate dehydrogenase: icd, LOY51_17350.
4) 2-Oxoglutarate + Enzyme N6-(lipoyl)lysine => [Dihydrolipoyllysine-residue succinyltransferase] S-succinyldihydrolipoyllysine. 2-Oxoglutarate + Thiamin diphosphate <=> 3-Carboxy-1-hydroxypropyl-ThPP + CO2 (R00621, EC 1.2.4.2). Catalysed by 2-oxoglutarate dehydrogenase E1 component: LOY51_18755. Then: 3-Carboxy-1-hydroxypropyl-ThPP + Enzyme N6-(lipoyl)lysine <=> [Dihydrolipoyllysine-residue succinyltransferase] S-succinyldihydrolipoyllysine + Thiamin diphosphate (R03316, EC 1.2.4.2). Catalysed by 2-oxoglutarate dehydrogenase E1 component: LOY51_18755. Alternatively: 2-Oxoglutarate + Enzyme N6-(lipoyl)lysine <=> [Dihydrolipoyllysine-residue succinyltransferase] S-succinyldihydrolipoyllysine + CO2 (R01700, EC 1.2.4.2). Catalysed by 2-oxoglutarate dehydrogenase E1 component: LOY51_18755.
5) [Dihydrolipoyllysine-residue succinyltransferase] S-succinyldihydrolipoyllysine => Succinyl-CoA + Enzyme N6-(dihydrolipoyl)lysine. Succinyl-CoA + Enzyme N6-(dihydrolipoyl)lysine <=> CoA + [Dihydrolipoyllysine-residue succinyltransferase] S-succinyldihydrolipoyllysine (R02570, EC 2.3.1.61). Catalysed by 2-oxoglutarate dehydrogenase E2 component (dihydrolipoamide succinyltransferase): odhB (LOY51_18750).
6) Enzyme N6-(dihydrolipoyl)lysine <=> Enzyme N6-(lipoyl)lysine. Enzyme N6-(dihydrolipoyl)lysine + NAD+ <=> Enzyme N6-(lipoyl)lysine + NADH + H+ (R07618, EC 1.8.1.4). Catalysed by dihydrolipoyl dehydrogenase: lpdA (LOY51_18745), lpdA (LOY51_19595), lpdA (LOY51_26745).
7) Succinyl-CoA <=> Succinate. ATP + Succinate + CoA <=> ADP + Orthophosphate + Succinyl-CoA (R00405, EC 6.2.1.5). Catalysed by succinyl-CoA synthetase alpha subunit: sucD (LOY51_18735); succinyl-CoA synthetase beta subunit: sucC (LOY51_18740). Alternatively: Succinyl-CoA + Acetate <=> Acetyl-CoA + Succinate (R10343, EC 2.8.3.18). Catalysed by succinyl-CoA:acetate CoA-transferase: LOY51_00555.
8) Succinate <=> Fumarate. Quinone + Succinate <=> Hydroquinone + Fumarate (R02164, EC 1.3.5.1). Catalysed by succinate dehydrogenase flavoprotein subunit: sdhA (LOY51_18765); succinate dehydrogenase iron-sulfur subunit: LOY51_18760; succinate dehydrogenase cytochrome b subunit: sdhC (LOY51_18775); succinate dehydrogenase membrane anchor subunit: sdhD (LOY51_18770).
9) Fumarate <=> (S)-Malate. (S)-Malate <=> Fumarate + H2O (R01082, EC 4.2.1.2). Catalysed by fumarate hydratase, class I: LOY51_22205; fumarate hydratase, class II: LOY51_07265, LOY51_21695.
10) (S)-Malate <=> Oxaloacetate. (S)-Malate + NAD+ <=> Oxaloacetate + NADH + H+ (R00342, EC 1.1.1.37). Catalysed by malate dehydrogenase: LOY51_10405. Alternatively: (S)-Malate + Quinone <=> Oxaloacetate + Hydroquinone (R00361, EC 1.1.5.4). Catalysed by malate dehydrogenase (quinone): mqo (LOY51_08920), mqo (LOY51_17555), mqo (LOY51_20330), mqo (LOY51_22795).

De novo purine biosynthesis, PRPP + glutamine => IMP (module M00048, complete in this genome)
1) 5-Phospho-alpha-D-ribose 1-diphosphate + L-Glutamine <=> 5-Phosphoribosylamine. 5-Phosphoribosylamine + Diphosphate + L-Glutamate <=> L-Glutamine + 5-Phospho-alpha-D-ribose 1-diphosphate + H2O (R01072, EC 2.4.2.14). Catalysed by amidophosphoribosyltransferase: purF (LOY51_08250).
2) 5-Phosphoribosylamine <=> 5'-Phosphoribosylglycinamide. ATP + 5-Phosphoribosylamine + Glycine <=> ADP + Orthophosphate + 5'-Phosphoribosylglycinamide (R04144, EC 6.3.4.13). Catalysed by phosphoribosylamine---glycine ligase: purD (LOY51_23920).
3) 5'-Phosphoribosylglycinamide <=> 5'-Phosphoribosyl-N-formylglycinamide. 10-Formyltetrahydrofolate + 5'-Phosphoribosylglycinamide <=> Tetrahydrofolate + 5'-Phosphoribosyl-N-formylglycinamide (R04325, EC 2.1.2.2). Catalysed by phosphoribosylglycinamide formyltransferase 1: purN (LOY51_06625). Alternatively: Formate + ATP + 5'-Phosphoribosylglycinamide <=> ADP + Orthophosphate + 5'-Phosphoribosyl-N-formylglycinamide (R06974, EC 6.3.1.21). Catalysed by phosphoribosylglycinamide formyltransferase 2: purT (LOY51_21175).
4) 5'-Phosphoribosyl-N-formylglycinamide <=> 2-(Formamido)-N1-(5'-phosphoribosyl)acetamidine. ATP + 5'-Phosphoribosyl-N-formylglycinamide + L-Glutamine + H2O <=> ADP + Orthophosphate + 2-(Formamido)-N1-(5'-phosphoribosyl)acetamidine + L-Glutamate (R04463, EC 6.3.5.3). Catalysed by phosphoribosylformylglycinamidine synthase: purL (LOY51_21235).
5) 2-(Formamido)-N1-(5'-phosphoribosyl)acetamidine <=> Aminoimidazole ribotide. ATP + 2-(Formamido)-N1-(5'-phosphoribosyl)acetamidine <=> ADP + Orthophosphate + Aminoimidazole ribotide (R04208, EC 6.3.3.1). Catalysed by phosphoribosylformylglycinamidine cyclo-ligase: purM (LOY51_06630).
6) Aminoimidazole ribotide <=> 5-Carboxyamino-1-(5-phospho-D-ribosyl)imidazole. ATP + Aminoimidazole ribotide + HCO3- <=> ADP + Orthophosphate + 5-Carboxyamino-1-(5-phospho-D-ribosyl)imidazole (R07404, EC 6.3.4.18). Catalysed by 5-(carboxyamino)imidazole ribonucleotide synthase: LOY51_26555.
7) 5-Carboxyamino-1-(5-phospho-D-ribosyl)imidazole <=> 1-(5-Phospho-D-ribosyl)-5-amino-4-imidazolecarboxylate (R07405, EC 5.4.99.18). Catalysed by 5-(carboxyamino)imidazole ribonucleotide mutase: purE (LOY51_26560).
8) 1-(5-Phospho-D-ribosyl)-5-amino-4-imidazolecarboxylate <=> 1-(5'-Phosphoribosyl)-5-amino-4-(N-succinocarboxamide)-imidazole. ATP + 1-(5-Phospho-D-ribosyl)-5-amino-4-imidazolecarboxylate + L-Aspartate <=> ADP + Orthophosphate + 1-(5'-Phosphoribosyl)-5-amino-4-(N-succinocarboxamide)-imidazole (R04591, EC 6.3.2.6). Catalysed by phosphoribosylaminoimidazole-succinocarboxamide synthase: LOY51_20350.
9) 1-(5'-Phosphoribosyl)-5-amino-4-(N-succinocarboxamide)-imidazole <=> 1-(5'-Phosphoribosyl)-5-amino-4-imidazolecarboxamide. 1-(5'-Phosphoribosyl)-5-amino-4-(N-succinocarboxamide)-imidazole <=> Fumarate + 1-(5'-Phosphoribosyl)-5-amino-4-imidazolecarboxamide (R04559, EC 4.3.2.2). Catalysed by adenylosuccinate lyase: purB (LOY51_17370).
10) 1-(5'-Phosphoribosyl)-5-amino-4-imidazolecarboxamide <=> 1-(5'-Phosphoribosyl)-5-formamido-4-imidazolecarboxamide. 10-Formyltetrahydrofolate + 1-(5'-Phosphoribosyl)-5-amino-4-imidazolecarboxamide <=> Tetrahydrofolate + 1-(5'-Phosphoribosyl)-5-formamido-4-imidazolecarboxamide (R04560, EC 2.1.2.3). Catalysed by phosphoribosylaminoimidazolecarboxamide formyltransferase / IMP cyclohydrolase: purH (LOY51_23915).
11) 1-(5'-Phosphoribosyl)-5-formamido-4-imidazolecarboxamide <=> IMP. IMP + H2O <=> 1-(5'-Phosphoribosyl)-5-formamido-4-imidazolecarboxamide (R01127, EC 3.5.4.10). Catalysed by phosphoribosylaminoimidazolecarboxamide formyltransferase / IMP cyclohydrolase: purH.

Pentose phosphate pathway (Pentose phosphate cycle) (module M00004, complete in this genome)
1) beta-D-Glucose 6-phosphate <=> D-Glucono-1,5-lactone 6-phosphate. beta-D-Glucose 6-phosphate + NADP+ <=> D-Glucono-1,5-lactone 6-phosphate + NADPH + H+ (R02736, EC 1.1.1.363, 1.1.1.49). Catalysed by glucose-6-phosphate 1-dehydrogenase: zwf (LOY51_10255), zwf (LOY51_21335), zwf (LOY51_26660). Alternatively: beta-D-Glucose 6-phosphate + NAD+ <=> D-Glucono-1,5-lactone 6-phosphate + NADH + H+ (R10907, EC 1.1.1.363). Catalysed by glucose-6-phosphate 1-dehydrogenase: zwf.
2) D-Glucono-1,5-lactone 6-phosphate <=> 6-Phospho-D-gluconate. D-Glucono-1,5-lactone 6-phosphate + H2O <=> 6-Phospho-D-gluconate (R02035, EC 3.1.1.31). Catalysed by 6-phosphogluconolactonase: pgl (LOY51_21330); 6-phosphogluconolactonase: LOY51_08375.
3) 6-Phospho-D-gluconate <=> D-Ribulose 5-phosphate. 6-Phospho-D-gluconate + NADP+ <=> D-Ribulose 5-phosphate + CO2 + NADPH + H+ (R01528, EC 1.1.1.44). Catalysed by 6-phosphogluconate dehydrogenase: gnd (LOY51_10250). Alternatively: 6-Phospho-D-gluconate + NAD+ <=> D-Ribulose 5-phosphate + CO2 + NADH + H+ (R10221, EC 1.1.1.343). Catalysed by 6-phosphogluconate dehydrogenase: gnd.
4) D-Ribulose 5-phosphate <=> D-Xylulose 5-phosphate (R01529, EC 5.1.3.1). Catalysed by ribulose-phosphate 3-epimerase: rpe (LOY51_02335).
5) From the product of step 3: D-Ribulose 5-phosphate <=> D-Ribose 5-phosphate. D-Ribose 5-phosphate <=> D-Ribulose 5-phosphate (R01056, EC 5.3.1.6). Catalysed by ribose 5-phosphate isomerase A: rpiA (LOY51_25740).
6) D-Ribose 5-phosphate + D-Xylulose 5-phosphate <=> Sedoheptulose 7-phosphate + D-Glyceraldehyde 3-phosphate. Sedoheptulose 7-phosphate + D-Glyceraldehyde 3-phosphate <=> D-Ribose 5-phosphate + D-Xylulose 5-phosphate (R01641, EC 2.2.1.1). Catalysed by transketolase: tkt (LOY51_24625).
7) Sedoheptulose 7-phosphate + D-Glyceraldehyde 3-phosphate <=> D-Erythrose 4-phosphate + D-Fructose 6-phosphate (R08575, EC 2.2.1.2). Catalysed by transaldolase: tal (LOY51_09335).
8) D-Erythrose 4-phosphate + D-Xylulose 5-phosphate <=> D-Fructose 6-phosphate + D-Glyceraldehyde 3-phosphate. D-Fructose 6-phosphate + D-Glyceraldehyde 3-phosphate <=> D-Erythrose 4-phosphate + D-Xylulose 5-phosphate (R01067, EC 2.2.1.1). Catalysed by transketolase: tkt.
9) D-Fructose 6-phosphate <=> alpha-D-Glucose 6-phosphate. alpha-D-Glucose 6-phosphate <=> D-Fructose 6-phosphate (R13199, EC 5.3.1.9). Catalysed by glucose-6-phosphate isomerase: pgi (LOY51_03895).
10) alpha-D-Glucose 6-phosphate <=> beta-D-Glucose 6-phosphate (R02739, EC 5.1.3.15, 5.3.1.9). Catalysed by glucose-6-phosphate 1-epimerase: LOY51_26540; glucose-6-phosphate isomerase: pgi.

Valine/isoleucine biosynthesis, pyruvate => valine / 2-oxobutanoate => isoleucine (module M00019, complete in this genome)
1) Pyruvate <=> (S)-2-Acetolactate. (S)-2-Acetolactate + CO2 <=> 2 Pyruvate (R00226, EC 2.2.1.6). Catalysed by acetolactate synthase I/II/III large subunit: LOY51_04015, LOY51_05320, LOY51_06320, LOY51_19400; acetolactate synthase I/III small subunit: ilvN (LOY51_04020).
